Stanieria-Cyanosphaera (paromita98/RECONSTRUCTION-OF-GENOME-SCALE-METABOLIC-MODEL): flavin biosynthesis I (bacteria and plants)
Organism: Stanieria cyanosphaera
10 reactions and 3 genes.

1. GTP 7,8-8,9-dihydrolase (diphosphate-forming) (rxn00300_c0), EC 3.5.4.25
   3 H2O + GTP => PPi + 3 H+ + Formate + 2,5-Diamino-6-(5'-phosphoribosylamino)-4-pyrimidineone  (cytosol)
   Genes: NC_019748_1_2055259_2053691

2. 2,5-Diamino-6-hydroxy-4-(5-phosphoribosylamino)-pyrimidine 2-aminohydrolase (rxn02475_c0), EC 3.5.4.26
   H2O + H+ + 2,5-Diamino-6-(5'-phosphoribosylamino)-4-pyrimidineone => NH3 + 5-Amino-6--5-phosphoribosylaminouracil  (cytosol)
   Genes: NC_019748_1_1825630_1824569

3. 5-amino-6-(5-phosphoribitylamino)uracil:NADP+ 1'-oxidoreductase (rxn02474_c0), EC 1.1.1.193
   NADP + 5-Amino-6--5-phosphoribitylaminouracil <=> H+ + NADPH + 5-Amino-6--5-phosphoribosylaminouracil  (cytosol)
   Genes: NC_019748_1_1825630_1824569

4. D-ribulose 5-phosphate formate-lyase (L-3,4-dihydroxybutan-2-one 4-phosphate-forming) (rxn05040_c0), EC 4.1.99.12
   D-Ribulose5-phosphate => H+ + Formate + 3-4-dihydroxy-2-butanone4-phosphate  (cytosol)
   Genes: NC_019748_1_2055259_2053691

5. 5-amino-6-(D-ribitylamino)uracil butanedionetransferase (rxn03080_c0), EC 2.5.1.78
   4--1-D-Ribitylamino-5-aminouracil + 3-4-dihydroxy-2-butanone4-phosphate <=> 2 H2O + Phosphate + H+ + 6-7-Dimethyl-8--1-D-ribityllumazine  (cytosol)

6. 6,7-Dimethyl-8-(1-D-ribityl)lumazine:6,7-dimethyl-8-(1-D-ribityl)lumazine 2,3-butanediyltransferase (rxn00048_c0), EC 2.5.1.9
   H+ + 2 6-7-Dimethyl-8--1-D-ribityllumazine => Riboflavin + 4--1-D-Ribitylamino-5-aminouracil  (cytosol)

7. ATP:riboflavin 5'-phosphotransferase (rxn00392_c0), EC 2.7.1.26
   Riboflavin + ATP => H+ + ADP + FMN  (cytosol)
   Genes: NC_019748_1_3332272_3333102

8. ATP:FMN adenylyltransferase (rxn00122_c0), EC 2.7.7.2
   ATP + FMN <=> PPi + FAD  (cytosol)
   Genes: NC_019748_1_3332272_3333102

9. 2,5-diamino-6-ribitylamino-4(3H)-pyrimidinone 5'-phosphate deaminase (rxn10506_c0), EC 3.5.4.26
   H2O + H+ + 2,5-diamino-6-ribitylamino-4(3H)-pyrimidinone 5'-phosphate => NH3 + 5-Amino-6--5-phosphoribitylaminouracil  (cytosol)
   Genes: NC_019748_1_1825630_1824569

10. pyrimidine phosphatase (rxn05039_c0), EC 3.1.3.104
   H2O + 5-Amino-6--5-phosphoribitylaminouracil => Phosphate + 4--1-D-Ribitylamino-5-aminouracil  (cytosol)

Genes: NC_019748_1_3332272_3333102, NC_019748_1_2055259_2053691, NC_019748_1_1825630_1824569